Pathway: Limonene and pinene degradation - Treponema pallidum subsp. pallidum Sea 81-4
KEGG pathway tpas00903
Organism: Treponema pallidum subsp. pallidum Sea 81-4 (Prokaryotes > Bacteria > Spirochaetota > Treponema)
Projected from a reference pathway through KEGG orthologs, so not all of it need apply to this organism.
Only part of this genome's gene assignments is listed here.
Class: Metabolism > Metabolism of terpenoids and polyketides

Reactions
(3S,6R)-6-Isopropenyl-3-methyl-2-oxo-oxepanone => (5R)-6-Hydroxy-5-isopropenyl-2-methylhexanoate. (3S,6R)-6-Isopropenyl-3-methyl-2-oxo-oxepanone + H2O <=> (5R)-6-Hydroxy-5-isopropenyl-2-methylhexanoate (R06391, EC 3.1.1.83). Catalysed by epsilon-lactone hydrolase: TPSea814_000935.
(4R,7R)-4-Isopropenyl-7-methyl-2-oxo-oxepanone => (3R)-6-Hydroxy-3-isopropenyl-heptanoate. (4R,7R)-4-Isopropenyl-7-methyl-2-oxo-oxepanone + H2O <=> (3R)-6-Hydroxy-3-isopropenyl-heptanoate (R06390, EC 3.1.1.83). Catalysed by epsilon-lactone hydrolase: TPSea814_000935.
(3S,6S)-6-Isopropenyl-3-methyl-2-oxo-oxepanone => (5S)-6-Hydroxy-5-isopropenyl-2-methylhexanoate. (3S,6S)-6-Isopropenyl-3-methyl-2-oxo-oxepanone + H2O <=> (5S)-6-Hydroxy-5-isopropenyl-2-methylhexanoate (R06393, EC 3.1.1.83). Catalysed by epsilon-lactone hydrolase: TPSea814_000935.
(4S,7R)-4-Isopropenyl-7-methyl-2-oxo-oxepanone => (3S)-6-Hydroxy-3-isopropenyl-heptanoate. (4S,7R)-4-Isopropenyl-7-methyl-2-oxo-oxepanone + H2O <=> (3S)-6-Hydroxy-3-isopropenyl-heptanoate (R06392, EC 3.1.1.83). Catalysed by epsilon-lactone hydrolase: TPSea814_000935.
